AGORA2 Streptococcus agalactiae GB00933: Pyrimidine catabolism
Organism: Streptococcus agalactiae GB00933
12 reactions and 13 genes.

1. ATP:2-deoxy-5-hydroxymethylcytidine-5-diphosphate phosphotransferase
   2-Deoxy-5-hydroxymethylcytidine-5-diphosphate + ATP ⇌ 2-Deoxy-5-hydroxymethylcytidine-5-triphosphate + ADP  (cytosol)
   Genes: WP_000438312.1

2. dCMP deaminase irreversible
   dCMP + H2O + H+ → dUMP + Ammonium  (cytosol)
   Genes: SAG0364_RS117745

3. 5-Nucleotidase (dUMP), EC 3.1.3.5, 3.1.3.89
   dUMP + H2O → Deoxyuridine + phosphate  (cytosol)
   Genes: SAG0364_RS114680

4. dCTP aminohydrolase (dUMP-forming)
   dCTP + 2 H2O → dUMP + Ammonium + Diphosphate  (cytosol)
   Genes: WP_000526762.1 or SAG0364_RS116180

5. DUTP Diphosphatase, EC 3.6.1.-, 3.6.1.23, 3.6.1.9
   dUTP + H2O → dUMP + H+ + Diphosphate  (cytosol)
   Genes: (SAG0364_RS119680 or QOR44_RS00815 [WP_000049182.1]) or (WP_000905327.1 or SAG0364_RS119555)

6. 5-Nucleotidase (UMP), EC 3.1.3.5
   H2O + UMP → phosphate + Uridine  (cytosol)
   Genes: SAG0364_RS114680

7. Pyrimidine-Nucleoside Phosphorylase (Uracil), EC 2.4.2.2, 2.4.2.3
   phosphate + Uridine ⇌ alpha-D-Ribose 1-phosphate + uracil  (cytosol)
   Genes: SAG0364_RS120060 or SAG0364_RS118560 or udp [WP_001182060.1]

8. 5-Nucleotidase (dCMP), EC 3.1.3.5, 3.1.3.89
   dCMP + H2O → Deoxycytidine + phosphate  (cytosol)
   Genes: SAG0364_RS114680

9. Deoxycytidine Deaminase, EC 3.5.4.5
   Deoxycytidine + H2O + H+ → Deoxyuridine + Ammonium  (cytosol)
   Genes: (WP_000526762.1 or SAG0364_RS116180) or SAG0364_RS111530

10. 5-Nucleotidase (CMP), EC 3.1.3.5, 3.1.3.91
   CMP + H2O → Cytidine + phosphate  (cytosol)
   Genes: SAG0364_RS114680

11. Cytidine Deaminase, EC 3.5.4.5
   Cytidine + H2O + H+ → Ammonium + Uridine  (cytosol)
   Genes: (SAG0364_RS116180 or WP_000526762.1) or SAG0364_RS111530

12. 5-Nucleotidase (dTMP), EC 3.1.3.35, 3.1.3.5, 3.1.3.89
   dTMP + H2O → phosphate + Thymidine  (cytosol)
   Genes: SAG0364_RS114680

Genes: WP_000438312.1, SAG0364_RS116180, WP_000526762.1, SAG0364_RS111530, SAG0364_RS117745, SAG0364_RS119680, QOR44_RS00815, WP_000905327.1, SAG0364_RS119555, SAG0364_RS114680, SAG0364_RS120060, SAG0364_RS118560, udp